One subsystem of Gut microbiome atlas model msp_1187, a genome-scale metabolic model of [Firmicutes] bacterium CIM:MAG 721 / [Bacillus] sp. CAG:988 (metagenomic species pangenome msp_1187): 8 reactions.
The model file names no subsystems; reactions are grouped by the subsystem or pathway that their identifiers have in BiGG, VMH, KEGG or MetaCyc, so a group may be only a fragment of its pathway.

1. 5,10-methylenetetrahydrofolate:NADP+ oxidoreductase, EC 1.5.1.5
   NADP + 5-10-Methylenetetrahydrofolate <-> NADPH + 5-10-Methenyltetrahydrofolate  (cytosol)

2. 5,10-Methenyltetrahydrofolate 5-hydrolase(decyclizing), EC 3.5.4.9, 6.3.4.3
   H2O + 5-10-Methenyltetrahydrofolate <-> H+ + 10-Formyltetrahydrofolate  (cytosol)

3. 10-Formyltetrahydrofolate:L-methionyl-tRNA N-formyltransferase, EC 2.1.2.9
   10-Formyltetrahydrofolate + L-Methionyl-tRNA -> H+ + Tetrahydrofolate + N-Formylmethionyl-tRNA  (cytosol)

4. Formate:tetrahydrofolate ligase (ADP-forming), EC 3.5.4.9, 6.3.4.3
   ATP + Formate + Tetrahydrofolate -> ADP + Phosphate + 10-Formyltetrahydrofolate  (cytosol)

5. 5,6,7,8-Tetrahydrofolate:NAD+ oxidoreductase, EC 1.5.1.3
   2 NAD + Tetrahydrofolate <-> 2 NADH + 2 H+ + Folate  (cytosol)

6. rxn03005, EC 2.1.2.2
   H2O + 5-10-Methenyltetrahydrofolate + GAR -> 2 H+ + Tetrahydrofolate + N-Formyl-GAR  (cytosol)

7. 5-Formyltetrahydrofolate cyclo-ligase (ADP-forming), EC 6.3.3.2
   ATP + 5-Formyltetrahydrofolate -> ADP + Phosphate + 5-10-Methenyltetrahydrofolate  (cytosol)

8. 5-methyltetrahydrofolate:NAD+ oxidoreductase, EC 1.5.1.20
   NADH + H+ + 5-10-Methylenetetrahydrofolate -> NAD + 5-Methyltetrahydrofolate  (cytosol)

Subsystem: One carbon pool by folate